SRR9206189.asm1 (Gibbons-Lab/2021_microbiome_course_data): Metabolite Repair
Organism: an organism or community that the file does not name
8 reactions and 2 genes.
The model file names no subsystems; reactions are grouped by the subsystem or pathway that their identifiers have in BiGG, VMH, KEGG or MetaCyc, so a group may be only a fragment of its pathway.

1. NADH hydratase (NADHHR)
   H2O + NADH -> (R)-NADHX  (cytosol)
   Genes: k141_18_69 (can also be spontaneous)

2. NADHX epimerase (NADHXE)
   Adenosine 5'-(3-{5-[(2S)-5-carbamoyl-2-hydroxy-3,4-dihydropyridin-1-yl]-5-deoxy-?-D-ribofuranosyl} dihydrogen diphosphate) <-> (R)-NADHX  (cytosol)
   Genes: k141_66_68

3. NADH hydratase (NADHHS)
   H2O + NADH -> Adenosine 5'-(3-{5-[(2S)-5-carbamoyl-2-hydroxy-3,4-dihydropyridin-1-yl]-5-deoxy-?-D-ribofuranosyl} dihydrogen diphosphate)  (cytosol)
   Genes: k141_18_69 (can also be spontaneous)

4. NADHX dehydratase (NADHXD)
   ADP + Adenosine 5'-(3-{5-[(2S)-5-carbamoyl-2-hydroxy-3,4-dihydropyridin-1-yl]-5-deoxy-?-D-ribofuranosyl} dihydrogen diphosphate) -> AMP + H+ + NADH + Phosphate  (cytosol)
   Genes: k141_66_68

5. NADPH hydratase (NADPHHR)
   H2O + NADPH -> (R)-NADPHX  (cytosol)
   Genes: k141_18_69 (can also be spontaneous)

6. NADPHX epimerase (NADPHXE)
   (R)-NADPHX <-> (S)-NADPHX  (cytosol)
   Genes: k141_66_68

7. NADPHX dehydratase (NADPHXD)
   ADP + (S)-NADPHX -> AMP + H+ + NADPH + Phosphate  (cytosol)
   Genes: k141_66_68

8. NADPH hydratase (NADPHHS)
   H2O + NADPH -> (S)-NADPHX  (cytosol)
   Genes: k141_18_69 (can also be spontaneous)